Drug metabolism - cytochrome P450 in Limosilactobacillus reuteri
Subsystem of Lactobacillus reuteri strain KLR4001 (Tjmoutinho/Lactobacillus), a genome-scale metabolic model of Limosilactobacillus reuteri. It holds 3 reactions and 3 genes.
The model file names no subsystems; reactions are grouped by the subsystem or pathway that their identifiers have in BiGG, VMH, KEGG or MetaCyc, so a group may be only a fragment of its pathway.

1. 4-hydroxy-5-phenyltetrahydro-1,3-oxazin-2-one:NAD+ oxidoreductase (rxn11838_c), EC 1.1.1.1
   NAD + 4-Hydroxy-5-phenyltetrahydro-1,3-oxazin-2-one <-> NADH + H+ + 5-Phenyl-1,3-oxazinane-2,4-dione  (cytosol)
   Genes: 1598_._303_._peg_._1827 or 1598_._303_._peg_._1866 or 1598_._303_._peg_._2015

2. alcophosphamide:NAD+ oxidoreductase (rxn11809_c), EC 1.1.1.1
   NADH + H+ + Aldophosphamide <-> NAD + Alcophosphamide  (cytosol)
   Genes: 1598_._303_._peg_._1827 or 1598_._303_._peg_._1866 or 1598_._303_._peg_._2015

3. 2-phenyl-1,3-propanediol monocarbamate:NAD+ oxidoreductase (rxn11834_c), EC 1.1.1.1
   NAD + 2-Phenyl-1,3-propanediol monocarbamate <-> NADH + H+ + 3-Carbamoyl-2-phenylpropionaldehyde  (cytosol)
   Genes: 1598_._303_._peg_._1827 or 1598_._303_._peg_._1866 or 1598_._303_._peg_._2015

Genes: 1598_._303_._peg_._1827, 1598_._303_._peg_._1866, 1598_._303_._peg_._2015